Model Exported from COBRA Toolbox (emilpaulitz/PCM): Strigol biosynthesis
Organism: an organism or community that the file does not name
14 reactions and 4 genes.

1. R08990, EC 1.14.13.-
   O2, oxygen + 2 5-Deoxystrigol + 18.1103 prot_Q7XA78 -> 2 Strigol  (chloroplast)
   Genes: At1g03055
   Note: Modified to account for stoichiometry; Mechanism unknown

2. (reversible), EC 1.14.13.-
   2 Strigol + 17.2031 prot_Q7XA78 -> O2, oxygen + 2 5-Deoxystrigol  (chloroplast)
   Genes: At1g03055
   Note: Modified to account for stoichiometry; Mechanism unknown

3. 9-cis-beta-carotene:O2 oxidoreductase (9',10'-cleaving), EC 1.13.11.68
   O2, oxygen + 9-cis-beta-Carotene + 3.75721 prot_Q7XJM2 -> beta-Ionone + 9-cis-10'-Apo-beta-carotenal  (chloroplast)
   Genes: At2g44990

4. 9-cis-beta-carotene:O2 oxidoreductase (9',10'-cleaving) (reversible), EC 1.13.11.68
   beta-Ionone + 9-cis-10'-Apo-beta-carotenal + 2.85794 prot_Q7XJM2 -> O2, oxygen + 9-cis-beta-Carotene  (chloroplast)
   Genes: At2g44990

5. 9-cis-10'-apo-beta-carotenal:O2 oxidoreductase (14,15-cleaving, carlactone-forming), EC 1.13.11.69
   2 O2, oxygen + 9-cis-10'-Apo-beta-carotenal + 1.38154 prot_Q8VY26 -> Carlactone + (2E,4E,6E)-7-Hydroxy-4-methylhepta-2,4,6-trienal  (chloroplast)
   Genes: At4g32810

6. 9-cis-10'-apo-beta-carotenal:O2 oxidoreductase (14,15-cleaving, carlactone-forming) (reversible), EC 1.13.11.69
   Carlactone + (2E,4E,6E)-7-Hydroxy-4-methylhepta-2,4,6-trienal + 2.99764 prot_Q8VY26 -> 2 O2, oxygen + 9-cis-10'-Apo-beta-carotenal  (chloroplast)
   Genes: At4g32810

7. R13560, EC 1.14.-.-
   3 O2, oxygen + 2 Carlactone + 77.3159 prot_B9DFU2 -> 2 H2O, water + 2 (11R)-Carlactonoic acid  (chloroplast)
   Genes: At2g26170
   Note: Modified to account for stoichiometry; Mechanism unknown

8. (reversible), EC 1.14.-.-
   2 H2O, water + 2 (11R)-Carlactonoic acid + 74.5908 prot_B9DFU2 -> 3 O2, oxygen + 2 Carlactone  (chloroplast)
   Genes: At2g26170
   Note: Modified to account for stoichiometry; Mechanism unknown

9. R13563, EC 5.2.1.14
   O2, oxygen + 2 (11R)-Carlactonoic acid + 27.0913 prot_Q7XA78 -> 2 H2O, water + 2 5-Deoxystrigol  (chloroplast)
   Genes: At1g03055
   Note: Modified to account for stoichiometry; Mechanism unknown

10. (reversible), EC 5.2.1.14
   2 H2O, water + 2 5-Deoxystrigol + 18.1103 prot_Q7XA78 -> O2, oxygen + 2 (11R)-Carlactonoic acid  (chloroplast)
   Genes: At1g03055
   Note: Modified to account for stoichiometry; Mechanism unknown

11. beta-carotene 9-cis-all-trans isomerase (reversible), EC 5.2.1.14
   9-cis-beta-Carotene + 136.574 prot_Q7XA78 -> beta-Carotene  (chloroplast)
   Genes: At1g03055

12. beta-carotene 9-cis-all-trans isomerase, EC 5.2.1.14
   beta-Carotene + 136.574 prot_Q7XA78 -> 9-cis-beta-Carotene  (chloroplast)
   Genes: At1g03055

13. Strigol transporter
   Strigol [chloroplast] -> Strigol [cytosol]

Boundary reactions, chloroplast, leaves the system: (2E,4E,6E)-7-Hydroxy-4-methylhepta-2,4,6-trienal.